A KEGG organism pathway
Organism: Marinobacter psychrophilus (Prokaryotes > Bacteria > other Gammaproteobacteria > Marinobacter) (part 1 of 8)
Genes are placed on KEGG's reference pathway by orthology. The organism may not use every step.

## Reaction sequence 1
(1) Acetyl-[acyl-carrier protein] + Malonyl-[acyl-carrier protein] <=> Acetoacetyl-[acp]. Acetyl-[acyl-carrier protein] + Malonyl-[acyl-carrier protein] <=> Acetoacetyl-[acp] + CO2 + Acyl-carrier protein (R04355, EC 2.3.1.41). Catalysed by 3-oxoacyl-[acyl-carrier-protein] synthase I: ABA45_04345, ABA45_15200.
(2) Acetoacetyl-[acp] <=> (3R)-3-Hydroxybutanoyl-[acyl-carrier protein]. (3R)-3-Hydroxybutanoyl-[acyl-carrier protein] + NADP+ <=> Acetoacetyl-[acp] + NADPH + H+ (R04533, EC 1.1.1.100). Catalysed by 3-oxoacyl-[acyl-carrier protein] reductase: fabG (ABA45_04925), fabG (ABA45_05000), fabG (ABA45_11580), ABA45_13945, fabG (ABA45_17520), ABA45_17760.
(3) (3R)-3-Hydroxybutanoyl-[acyl-carrier protein] <=> But-2-enoyl-[acyl-carrier protein]. (3R)-3-Hydroxybutanoyl-[acyl-carrier protein] <=> But-2-enoyl-[acyl-carrier protein] + H2O (R04428, EC 4.2.1.59). Catalysed by 3-hydroxyacyl-[acyl-carrier protein] dehydratase / trans-2-decenoyl-[acyl-carrier protein] isomerase: ABA45_15195; 3-hydroxyacyl-[acyl-carrier-protein] dehydratase: ABA45_06065.
(4) But-2-enoyl-[acyl-carrier protein] <=> Butyryl-[acp]. Butyryl-[acp] + NAD+ <=> But-2-enoyl-[acyl-carrier protein] + NADH + H+ (R04429, EC 1.3.1.9). Catalysed by enoyl-[acyl-carrier protein] reductase I: ABA45_09995. Alternatively: Butyryl-[acp] + NADP+ <=> But-2-enoyl-[acyl-carrier protein] + NADPH + H+ (R04430, EC 1.3.1.10). Catalysed by enoyl-[acyl-carrier protein] reductase I: ABA45_09995.
(5) Butyryl-[acp] + Malonyl-[acyl-carrier protein] <=> 3-Oxohexanoyl-[acp]. Butyryl-[acp] + Malonyl-[acyl-carrier protein] <=> 3-Oxohexanoyl-[acp] + CO2 + Acyl-carrier protein (R04952, EC 2.3.1.41). Catalysed by 3-oxoacyl-[acyl-carrier-protein] synthase I: ABA45_04345, ABA45_15200.
(6) 3-Oxohexanoyl-[acp] <=> (3R)-3-Hydroxyhexanoyl-[acyl-carrier protein]. (3R)-3-Hydroxyhexanoyl-[acyl-carrier protein] + NADP+ <=> 3-Oxohexanoyl-[acp] + NADPH + H+ (R04953, EC 1.1.1.100). Catalysed by 3-oxoacyl-[acyl-carrier protein] reductase: fabG, ABA45_13945, ABA45_17760.
(7) (3R)-3-Hydroxyhexanoyl-[acyl-carrier protein] <=> trans-Hex-2-enoyl-[acp]. (3R)-3-Hydroxyhexanoyl-[acyl-carrier protein] <=> trans-Hex-2-enoyl-[acp] + H2O (R04954, EC 4.2.1.59). Catalysed by 3-hydroxyacyl-[acyl-carrier protein] dehydratase / trans-2-decenoyl-[acyl-carrier protein] isomerase: ABA45_15195; 3-hydroxyacyl-[acyl-carrier-protein] dehydratase: ABA45_06065.
(8) trans-Hex-2-enoyl-[acp] <=> Hexanoyl-[acp]. Hexanoyl-[acp] + NAD+ <=> trans-Hex-2-enoyl-[acp] + NADH + H+ (R04955, EC 1.3.1.9). Catalysed by enoyl-[acyl-carrier protein] reductase I: ABA45_09995. Alternatively: Hexanoyl-[acp] + NADP+ <=> trans-Hex-2-enoyl-[acp] + NADPH + H+ (R04956, EC 1.3.1.10). Catalysed by enoyl-[acyl-carrier protein] reductase I: ABA45_09995.
(9) Hexanoyl-[acp] + Malonyl-[acyl-carrier protein] <=> 3-Oxooctanoyl-[acp]. Hexanoyl-[acp] + Malonyl-[acyl-carrier protein] <=> 3-Oxooctanoyl-[acp] + CO2 + Acyl-carrier protein (R04957, EC 2.3.1.41). Catalysed by 3-oxoacyl-[acyl-carrier-protein] synthase I: ABA45_04345, ABA45_15200.
(10) 3-Oxooctanoyl-[acp] <=> (3R)-3-Hydroxyoctanoyl-[acyl-carrier protein]. (3R)-3-Hydroxyoctanoyl-[acyl-carrier protein] + NADP+ <=> 3-Oxooctanoyl-[acp] + NADPH + H+ (R04536, EC 1.1.1.100). Catalysed by 3-oxoacyl-[acyl-carrier protein] reductase: fabG, ABA45_13945, ABA45_17760.
(11) (3R)-3-Hydroxyoctanoyl-[acyl-carrier protein] <=> trans-Oct-2-enoyl-[acp]. (3R)-3-Hydroxyoctanoyl-[acyl-carrier protein] <=> trans-Oct-2-enoyl-[acp] + H2O (R04537, EC 4.2.1.59). Catalysed by 3-hydroxyacyl-[acyl-carrier protein] dehydratase / trans-2-decenoyl-[acyl-carrier protein] isomerase: ABA45_15195; 3-hydroxyacyl-[acyl-carrier-protein] dehydratase: ABA45_06065.
(12) trans-Oct-2-enoyl-[acp] <=> Octanoyl-[acp]. Octanoyl-[acp] + NAD+ <=> trans-Oct-2-enoyl-[acp] + NADH + H+ (R04958, EC 1.3.1.9). Catalysed by enoyl-[acyl-carrier protein] reductase I: ABA45_09995. Alternatively: Octanoyl-[acp] + NADP+ <=> trans-Oct-2-enoyl-[acp] + NADPH + H+ (R04959, EC 1.3.1.10). Catalysed by enoyl-[acyl-carrier protein] reductase I: ABA45_09995.
(13) Octanoyl-[acp] + Malonyl-[acyl-carrier protein] <=> 3-Oxodecanoyl-[acp]. Octanoyl-[acp] + Malonyl-[acyl-carrier protein] <=> 3-Oxodecanoyl-[acp] + CO2 + Acyl-carrier protein (R04960, EC 2.3.1.41). Catalysed by 3-oxoacyl-[acyl-carrier-protein] synthase I: ABA45_04345, ABA45_15200.
(14) 3-Oxodecanoyl-[acp] <=> (3R)-3-Hydroxydecanoyl-[acyl-carrier protein]. (3R)-3-Hydroxydecanoyl-[acyl-carrier protein] + NADP+ <=> 3-Oxodecanoyl-[acp] + NADPH (R04534, EC 1.1.1.100). Catalysed by 3-oxoacyl-[acyl-carrier protein] reductase: fabG, ABA45_13945, ABA45_17760.
(15) (3R)-3-Hydroxydecanoyl-[acyl-carrier protein] <=> trans-Dec-2-enoyl-[acp]. (3R)-3-Hydroxydecanoyl-[acyl-carrier protein] <=> trans-Dec-2-enoyl-[acp] + H2O (R04535, EC 4.2.1.59). Catalysed by 3-hydroxyacyl-[acyl-carrier protein] dehydratase / trans-2-decenoyl-[acyl-carrier protein] isomerase: ABA45_15195; 3-hydroxyacyl-[acyl-carrier-protein] dehydratase: ABA45_06065.
(16) trans-Dec-2-enoyl-[acp] <=> Decanoyl-[acp]. Decanoyl-[acp] + NAD+ <=> trans-Dec-2-enoyl-[acp] + NADH + H+ (R04961, EC 1.3.1.9). Catalysed by enoyl-[acyl-carrier protein] reductase I: ABA45_09995. Alternatively: Decanoyl-[acp] + NADP+ <=> trans-Dec-2-enoyl-[acp] + NADPH + H+ (R04962, EC 1.3.1.10). Catalysed by enoyl-[acyl-carrier protein] reductase I: ABA45_09995.
(17) Decanoyl-[acp] + Malonyl-[acyl-carrier protein] <=> 3-Oxododecanoyl-[acp]. Decanoyl-[acp] + Malonyl-[acyl-carrier protein] <=> 3-Oxododecanoyl-[acp] + CO2 + Acyl-carrier protein (R04963, EC 2.3.1.41). Catalysed by 3-oxoacyl-[acyl-carrier-protein] synthase I: ABA45_04345, ABA45_15200.
(18) 3-Oxododecanoyl-[acp] <=> (3R)-3-Hydroxydodecanoyl-[acyl-carrier protein]. (3R)-3-Hydroxydodecanoyl-[acyl-carrier protein] + NADP+ <=> 3-Oxododecanoyl-[acp] + NADPH + H+ (R04964, EC 1.1.1.100). Catalysed by 3-oxoacyl-[acyl-carrier protein] reductase: fabG, ABA45_13945, ABA45_17760.
(19) (3R)-3-Hydroxydodecanoyl-[acyl-carrier protein] <=> trans-Dodec-2-enoyl-[acp]. (3R)-3-Hydroxydodecanoyl-[acyl-carrier protein] <=> trans-Dodec-2-enoyl-[acp] + H2O (R04965, EC 4.2.1.59). Catalysed by 3-hydroxyacyl-[acyl-carrier protein] dehydratase / trans-2-decenoyl-[acyl-carrier protein] isomerase: ABA45_15195; 3-hydroxyacyl-[acyl-carrier-protein] dehydratase: ABA45_06065.
(20) trans-Dodec-2-enoyl-[acp] <=> Dodecanoyl-[acyl-carrier protein]. Dodecanoyl-[acyl-carrier protein] + NAD+ <=> trans-Dodec-2-enoyl-[acp] + NADH + H+ (R04724, EC 1.3.1.9). Catalysed by enoyl-[acyl-carrier protein] reductase I: ABA45_09995. Alternatively: Dodecanoyl-[acyl-carrier protein] + NADP+ <=> trans-Dodec-2-enoyl-[acp] + NADPH + H+ (R04725, EC 1.3.1.10). Catalysed by enoyl-[acyl-carrier protein] reductase I: ABA45_09995.
(21) Dodecanoyl-[acyl-carrier protein] + Malonyl-[acyl-carrier protein] <=> 3-Oxotetradecanoyl-[acp]. Dodecanoyl-[acyl-carrier protein] + Malonyl-[acyl-carrier protein] <=> 3-Oxotetradecanoyl-[acp] + CO2 + Acyl-carrier protein (R04726, EC 2.3.1.41). Catalysed by 3-oxoacyl-[acyl-carrier-protein] synthase I: ABA45_04345, ABA45_15200.
(22) 3-Oxotetradecanoyl-[acp] <=> (3R)-3-Hydroxytetradecanoyl-[acyl-carrier protein]. (3R)-3-Hydroxytetradecanoyl-[acyl-carrier protein] + NADP+ <=> 3-Oxotetradecanoyl-[acp] + NADPH + H+ (R04566, EC 1.1.1.100). Catalysed by 3-oxoacyl-[acyl-carrier protein] reductase: fabG, ABA45_13945, ABA45_17760.
(23) (3R)-3-Hydroxytetradecanoyl-[acyl-carrier protein] <=> trans-Tetradec-2-enoyl-[acp]. (3R)-3-Hydroxytetradecanoyl-[acyl-carrier protein] <=> trans-Tetradec-2-enoyl-[acp] + H2O (R04568, EC 4.2.1.59). Catalysed by 3-hydroxyacyl-[acyl-carrier protein] dehydratase / trans-2-decenoyl-[acyl-carrier protein] isomerase: ABA45_15195; 3-hydroxyacyl-[acyl-carrier-protein] dehydratase: ABA45_06065.
(24) trans-Tetradec-2-enoyl-[acp] <=> Tetradecanoyl-[acp]. Tetradecanoyl-[acp] + NAD+ <=> trans-Tetradec-2-enoyl-[acp] + NADH + H+ (R04966, EC 1.3.1.9). Catalysed by enoyl-[acyl-carrier protein] reductase I: ABA45_09995. Alternatively: Tetradecanoyl-[acp] + NADP+ <=> trans-Tetradec-2-enoyl-[acp] + NADPH + H+ (R04967, EC 1.3.1.10). Catalysed by enoyl-[acyl-carrier protein] reductase I: ABA45_09995.
(25) Tetradecanoyl-[acp] + Malonyl-[acyl-carrier protein] <=> 3-Oxohexadecanoyl-[acp]. Tetradecanoyl-[acp] + Malonyl-[acyl-carrier protein] <=> 3-Oxohexadecanoyl-[acp] + CO2 + Acyl-carrier protein (R04968, EC 2.3.1.41). Catalysed by 3-oxoacyl-[acyl-carrier-protein] synthase I: ABA45_04345, ABA45_15200.
(26) 3-Oxohexadecanoyl-[acp] <=> (3R)-3-Hydroxypalmitoyl-[acyl-carrier protein]. (3R)-3-Hydroxypalmitoyl-[acyl-carrier protein] + NADP+ <=> 3-Oxohexadecanoyl-[acp] + NADPH + H+ (R04543, EC 1.1.1.100). Catalysed by 3-oxoacyl-[acyl-carrier protein] reductase: fabG, ABA45_13945, ABA45_17760.
(27) (3R)-3-Hydroxypalmitoyl-[acyl-carrier protein] <=> trans-Hexadec-2-enoyl-[acp]. (3R)-3-Hydroxypalmitoyl-[acyl-carrier protein] <=> trans-Hexadec-2-enoyl-[acp] + H2O (R04544, EC 4.2.1.59). Catalysed by 3-hydroxyacyl-[acyl-carrier protein] dehydratase / trans-2-decenoyl-[acyl-carrier protein] isomerase: ABA45_15195; 3-hydroxyacyl-[acyl-carrier-protein] dehydratase: ABA45_06065.
(28) trans-Hexadec-2-enoyl-[acp] <=> Hexadecanoyl-[acp]. Hexadecanoyl-[acp] + NAD+ <=> trans-Hexadec-2-enoyl-[acp] + NADH + H+ (R04969, EC 1.3.1.9). Catalysed by enoyl-[acyl-carrier protein] reductase I: ABA45_09995. Alternatively: Hexadecanoyl-[acp] + NADP+ <=> trans-Hexadec-2-enoyl-[acp] + NADPH + H+ (R04970, EC 1.3.1.10). Catalysed by enoyl-[acyl-carrier protein] reductase I: ABA45_09995.

## Reaction sequence 2
(1) Palmitoyl-CoA <=> trans-Hexadec-2-enoyl-CoA. Palmitoyl-CoA + FAD <=> trans-Hexadec-2-enoyl-CoA + FADH2 (R01279, EC 1.3.8.7, 1.3.8.8, 1.3.99.-). Catalysed by acyl-CoA dehydrogenase: ABA45_10665, ABA45_12385, ABA45_15115; long-chain-acyl-CoA dehydrogenase: ABA45_12125; acyl-CoA dehydrogenase: fadE (ABA45_16900), ABA45_17405.
(2) trans-Hexadec-2-enoyl-CoA <=> (S)-3-Hydroxyhexadecanoyl-CoA. (S)-3-Hydroxyhexadecanoyl-CoA <=> trans-Hexadec-2-enoyl-CoA + H2O (R04738, EC 4.2.1.17). Catalysed by enoyl-CoA hydratase: ABA45_15595; 3-hydroxyacyl-CoA dehydrogenase / enoyl-CoA hydratase / 3-hydroxybutyryl-CoA epimerase / enoyl-CoA isomerase: fadB (ABA45_08125); enoyl-CoA hydratase: ABA45_17810.
(3) (S)-3-Hydroxyhexadecanoyl-CoA <=> 3-Oxopalmitoyl-CoA. (S)-3-Hydroxyhexadecanoyl-CoA + NAD+ <=> 3-Oxopalmitoyl-CoA + NADH + H+ (R04737, EC 1.1.1.35). Catalysed by 3-hydroxyacyl-CoA dehydrogenase / enoyl-CoA hydratase / 3-hydroxybutyryl-CoA epimerase / enoyl-CoA isomerase: fadB; 3-hydroxyacyl-CoA dehydrogenase: ABA45_15035.
(4) 3-Oxopalmitoyl-CoA <=> Tetradecanoyl-CoA + Acetyl-CoA. Tetradecanoyl-CoA + Acetyl-CoA <=> CoA + 3-Oxopalmitoyl-CoA (R03991, EC 2.3.1.16). Catalysed by acetyl-CoA acyltransferase: fadA (ABA45_08130), ABA45_15030.
(5) Tetradecanoyl-CoA <=> trans-Tetradec-2-enoyl-CoA. Tetradecanoyl-CoA + FAD <=> trans-Tetradec-2-enoyl-CoA + FADH2 (R03990, EC 1.3.8.7, 1.3.8.8, 1.3.99.-). Catalysed by acyl-CoA dehydrogenase: ABA45_10665, ABA45_12385, ABA45_15115; long-chain-acyl-CoA dehydrogenase: ABA45_12125; acyl-CoA dehydrogenase: fadE, ABA45_17405.
(6) trans-Tetradec-2-enoyl-CoA <=> (S)-3-Hydroxytetradecanoyl-CoA. (S)-3-Hydroxytetradecanoyl-CoA <=> trans-Tetradec-2-enoyl-CoA + H2O (R04740, EC 4.2.1.17). Catalysed by enoyl-CoA hydratase: ABA45_15595; 3-hydroxyacyl-CoA dehydrogenase / enoyl-CoA hydratase / 3-hydroxybutyryl-CoA epimerase / enoyl-CoA isomerase: fadB; enoyl-CoA hydratase: ABA45_17810.
(7) (S)-3-Hydroxytetradecanoyl-CoA <=> 3-Oxotetradecanoyl-CoA. (S)-3-Hydroxytetradecanoyl-CoA + NAD+ <=> 3-Oxotetradecanoyl-CoA + NADH (R04739, EC 1.1.1.35). Catalysed by 3-hydroxyacyl-CoA dehydrogenase / enoyl-CoA hydratase / 3-hydroxybutyryl-CoA epimerase / enoyl-CoA isomerase: fadB; 3-hydroxyacyl-CoA dehydrogenase: ABA45_15035.
(8) 3-Oxotetradecanoyl-CoA <=> Lauroyl-CoA + Acetyl-CoA. Lauroyl-CoA + Acetyl-CoA <=> CoA + 3-Oxotetradecanoyl-CoA (R03858, EC 2.3.1.16). Catalysed by acetyl-CoA acyltransferase: fadA, ABA45_15030.
(9) Lauroyl-CoA <=> 2-trans-Dodecenoyl-CoA. Lauroyl-CoA + FAD <=> 2-trans-Dodecenoyl-CoA + FADH2 (R03857, EC 1.3.8.7, 1.3.8.8, 1.3.99.-). Catalysed by acyl-CoA dehydrogenase: ABA45_10665, ABA45_12385, ABA45_15115; long-chain-acyl-CoA dehydrogenase: ABA45_12125; acyl-CoA dehydrogenase: fadE, ABA45_17405.
(10) 2-trans-Dodecenoyl-CoA <=> (S)-3-Hydroxydodecanoyl-CoA. (S)-3-Hydroxydodecanoyl-CoA <=> 2-trans-Dodecenoyl-CoA + H2O (R04170, EC 4.2.1.17). Catalysed by enoyl-CoA hydratase: ABA45_15595; 3-hydroxyacyl-CoA dehydrogenase / enoyl-CoA hydratase / 3-hydroxybutyryl-CoA epimerase / enoyl-CoA isomerase: fadB; enoyl-CoA hydratase: ABA45_17810.
(11) (S)-3-Hydroxydodecanoyl-CoA <=> 3-Oxododecanoyl-CoA. (S)-3-Hydroxydodecanoyl-CoA + NAD+ <=> 3-Oxododecanoyl-CoA + NADH + H+ (R04741, EC 1.1.1.35). Catalysed by 3-hydroxyacyl-CoA dehydrogenase / enoyl-CoA hydratase / 3-hydroxybutyryl-CoA epimerase / enoyl-CoA isomerase: fadB; 3-hydroxyacyl-CoA dehydrogenase: ABA45_15035.
(12) 3-Oxododecanoyl-CoA <=> Decanoyl-CoA + Acetyl-CoA. Decanoyl-CoA + Acetyl-CoA <=> CoA + 3-Oxododecanoyl-CoA (R04742, EC 2.3.1.16). Catalysed by acetyl-CoA acyltransferase: fadA, ABA45_15030.
(13) Decanoyl-CoA <=> trans-Dec-2-enoyl-CoA. Decanoyl-CoA + FAD <=> trans-Dec-2-enoyl-CoA + FADH2 (R04754, EC 1.3.8.7, 1.3.8.8, 1.3.99.-). Catalysed by acyl-CoA dehydrogenase: ABA45_10665, ABA45_12385, ABA45_15115; long-chain-acyl-CoA dehydrogenase: ABA45_12125; acyl-CoA dehydrogenase: fadE, ABA45_17405.
(14) trans-Dec-2-enoyl-CoA <=> (S)-Hydroxydecanoyl-CoA. (S)-Hydroxydecanoyl-CoA <=> trans-Dec-2-enoyl-CoA + H2O (R04744, EC 4.2.1.17). Catalysed by enoyl-CoA hydratase: ABA45_15595; 3-hydroxyacyl-CoA dehydrogenase / enoyl-CoA hydratase / 3-hydroxybutyryl-CoA epimerase / enoyl-CoA isomerase: fadB; enoyl-CoA hydratase: ABA45_17810.
(15) (S)-Hydroxydecanoyl-CoA <=> 3-Oxodecanoyl-CoA. (S)-Hydroxydecanoyl-CoA + NAD+ <=> 3-Oxodecanoyl-CoA + NADH + H+ (R04743, EC 1.1.1.35). Catalysed by 3-hydroxyacyl-CoA dehydrogenase: ABA45_15035.
(16) 3-Oxodecanoyl-CoA <=> Octanoyl-CoA + Acetyl-CoA. Octanoyl-CoA + Acetyl-CoA <=> CoA + 3-Oxodecanoyl-CoA (R03778, EC 2.3.1.16). Catalysed by acetyl-CoA acyltransferase: fadA, ABA45_15030.
(17) Octanoyl-CoA <=> trans-Oct-2-enoyl-CoA. Octanoyl-CoA + FAD <=> trans-Oct-2-enoyl-CoA + FADH2 (R03777, EC 1.3.8.7, 1.3.8.8, 1.3.99.-). Catalysed by acyl-CoA dehydrogenase: ABA45_10665, ABA45_12385, ABA45_15115; long-chain-acyl-CoA dehydrogenase: ABA45_12125; acyl-CoA dehydrogenase: fadE, ABA45_17405.
(18) trans-Oct-2-enoyl-CoA <=> (S)-3-Hydroxyoctanoyl-CoA. (S)-3-Hydroxyoctanoyl-CoA <=> trans-Oct-2-enoyl-CoA + H2O (R04746, EC 4.2.1.17). Catalysed by enoyl-CoA hydratase: ABA45_15595; 3-hydroxyacyl-CoA dehydrogenase / enoyl-CoA hydratase / 3-hydroxybutyryl-CoA epimerase / enoyl-CoA isomerase: fadB; enoyl-CoA hydratase: ABA45_17810.
(19) (S)-3-Hydroxyoctanoyl-CoA <=> 3-Oxooctanoyl-CoA. (S)-3-Hydroxyoctanoyl-CoA + NAD+ <=> 3-Oxooctanoyl-CoA + NADH + H+ (R04745, EC 1.1.1.35). Catalysed by 3-hydroxyacyl-CoA dehydrogenase / enoyl-CoA hydratase / 3-hydroxybutyryl-CoA epimerase / enoyl-CoA isomerase: fadB; 3-hydroxyacyl-CoA dehydrogenase: ABA45_15035.
(20) 3-Oxooctanoyl-CoA <=> Hexanoyl-CoA + Acetyl-CoA. Hexanoyl-CoA + Acetyl-CoA <=> CoA + 3-Oxooctanoyl-CoA (R04747, EC 2.3.1.16). Catalysed by acetyl-CoA acyltransferase: fadA, ABA45_15030.
(21) Hexanoyl-CoA <=> trans-Hex-2-enoyl-CoA. Hexanoyl-CoA + FAD <=> trans-Hex-2-enoyl-CoA + FADH2 (R04751, EC 1.3.8.7, 1.3.8.8, 1.3.99.-). Catalysed by acyl-CoA dehydrogenase: ABA45_10665, ABA45_12385, ABA45_15115; long-chain-acyl-CoA dehydrogenase: ABA45_12125; acyl-CoA dehydrogenase: fadE, ABA45_17405.
(22) trans-Hex-2-enoyl-CoA <=> (S)-Hydroxyhexanoyl-CoA. (S)-Hydroxyhexanoyl-CoA <=> trans-Hex-2-enoyl-CoA + H2O (R04749, EC 4.2.1.17). Catalysed by enoyl-CoA hydratase: ABA45_15595; 3-hydroxyacyl-CoA dehydrogenase / enoyl-CoA hydratase / 3-hydroxybutyryl-CoA epimerase / enoyl-CoA isomerase: fadB.
(23) (S)-Hydroxyhexanoyl-CoA <=> 3-Oxohexanoyl-CoA. (S)-Hydroxyhexanoyl-CoA + NAD+ <=> 3-Oxohexanoyl-CoA + NADH + H+ (R04748, EC 1.1.1.35). Catalysed by 3-hydroxyacyl-CoA dehydrogenase / enoyl-CoA hydratase / 3-hydroxybutyryl-CoA epimerase / enoyl-CoA isomerase: fadB; 3-hydroxyacyl-CoA dehydrogenase: ABA45_15035.
(24) 3-Oxohexanoyl-CoA <=> Butanoyl-CoA + Acetyl-CoA. Acetyl-CoA + Butanoyl-CoA <=> CoA + 3-Oxohexanoyl-CoA (R01177, EC 2.3.1.16, 2.3.1.9). Catalysed by acetyl-CoA C-acetyltransferase: ABA45_12120, ABA45_12640, ABA45_15265; acetyl-CoA acyltransferase: fadA, ABA45_15030.
(25) Butanoyl-CoA <=> Crotonoyl-CoA. Butanoyl-CoA + FAD <=> FADH2 + Crotonoyl-CoA (R01175, EC 1.3.8.7, 1.3.99.-). Catalysed by acyl-CoA dehydrogenase: ABA45_10665, ABA45_12385, ABA45_15115; acyl-CoA dehydrogenase: fadE, ABA45_17405.
(26) Crotonoyl-CoA <=> (S)-3-Hydroxybutanoyl-CoA. (S)-3-Hydroxybutanoyl-CoA <=> Crotonoyl-CoA + H2O (R03026, EC 4.2.1.150, 4.2.1.17). Catalysed by enoyl-CoA hydratase: ABA45_15595; short-chain-enoyl-CoA hydratase: ABA45_01710, ABA45_05220; 3-hydroxyacyl-CoA dehydrogenase / enoyl-CoA hydratase / 3-hydroxybutyryl-CoA epimerase / enoyl-CoA isomerase: fadB; enoyl-CoA hydratase: ABA45_17810.
(27) (S)-3-Hydroxybutanoyl-CoA <=> Acetoacetyl-CoA. (S)-3-Hydroxybutanoyl-CoA + NAD+ <=> Acetoacetyl-CoA + NADH + H+ (R01975, EC 1.1.1.35). Catalysed by 3-hydroxyacyl-CoA dehydrogenase / enoyl-CoA hydratase / 3-hydroxybutyryl-CoA epimerase / enoyl-CoA isomerase: fadB; 3-hydroxyacyl-CoA dehydrogenase: ABA45_15035.
(28) Acetoacetyl-CoA <=> Acetyl-CoA. 2 Acetyl-CoA <=> CoA + Acetoacetyl-CoA (R00238, EC 2.3.1.16, 2.3.1.9). Catalysed by acetyl-CoA C-acetyltransferase: ABA45_12120, ABA45_12640, ABA45_15265; acetyl-CoA acyltransferase: fadA, ABA45_15030.

## Reaction sequence 3
(1) 5-Phospho-alpha-D-ribose 1-diphosphate + L-Glutamine <=> 5-Phosphoribosylamine. 5-Phosphoribosylamine + Diphosphate + L-Glutamate <=> L-Glutamine + 5-Phospho-alpha-D-ribose 1-diphosphate + H2O (R01072, EC 2.4.2.14). Catalysed by amidophosphoribosyltransferase: ABA45_10040.
(2) 5-Phosphoribosylamine <=> 5'-Phosphoribosylglycinamide. ATP + 5-Phosphoribosylamine + Glycine <=> ADP + Orthophosphate + 5'-Phosphoribosylglycinamide (R04144, EC 6.3.4.13). Catalysed by phosphoribosylamine---glycine ligase: ABA45_16420.
(3) 5'-Phosphoribosylglycinamide <=> 5'-Phosphoribosyl-N-formylglycinamide. 10-Formyltetrahydrofolate + 5'-Phosphoribosylglycinamide <=> Tetrahydrofolate + 5'-Phosphoribosyl-N-formylglycinamide (R04325, EC 2.1.2.2). Catalysed by phosphoribosylglycinamide formyltransferase 1: ABA45_06800. Alternatively: Formate + ATP + 5'-Phosphoribosylglycinamide <=> ADP + Orthophosphate + 5'-Phosphoribosyl-N-formylglycinamide (R06974, EC 6.3.1.21). Catalysed by phosphoribosylglycinamide formyltransferase 2: purT (ABA45_06545).
(4) 5'-Phosphoribosyl-N-formylglycinamide <=> 2-(Formamido)-N1-(5'-phosphoribosyl)acetamidine. ATP + 5'-Phosphoribosyl-N-formylglycinamide + L-Glutamine + H2O <=> ADP + Orthophosphate + 2-(Formamido)-N1-(5'-phosphoribosyl)acetamidine + L-Glutamate (R04463, EC 6.3.5.3). Catalysed by phosphoribosylformylglycinamidine synthase: ABA45_06515.
(5) 2-(Formamido)-N1-(5'-phosphoribosyl)acetamidine <=> Aminoimidazole ribotide. ATP + 2-(Formamido)-N1-(5'-phosphoribosyl)acetamidine <=> ADP + Orthophosphate + Aminoimidazole ribotide (R04208, EC 6.3.3.1). Catalysed by phosphoribosylformylglycinamidine cyclo-ligase: ABA45_06805.
(6) Aminoimidazole ribotide <=> 5-Carboxyamino-1-(5-phospho-D-ribosyl)imidazole. ATP + Aminoimidazole ribotide + HCO3- <=> ADP + Orthophosphate + 5-Carboxyamino-1-(5-phospho-D-ribosyl)imidazole (R07404, EC 6.3.4.18). Catalysed by 5-(carboxyamino)imidazole ribonucleotide synthase: ABA45_04965.
(7) 5-Carboxyamino-1-(5-phospho-D-ribosyl)imidazole <=> 1-(5-Phospho-D-ribosyl)-5-amino-4-imidazolecarboxylate (R07405, EC 5.4.99.18). Catalysed by 5-(carboxyamino)imidazole ribonucleotide mutase: ABA45_04970.
(8) 1-(5-Phospho-D-ribosyl)-5-amino-4-imidazolecarboxylate <=> 1-(5'-Phosphoribosyl)-5-amino-4-(N-succinocarboxamide)-imidazole. ATP + 1-(5-Phospho-D-ribosyl)-5-amino-4-imidazolecarboxylate + L-Aspartate <=> ADP + Orthophosphate + 1-(5'-Phosphoribosyl)-5-amino-4-(N-succinocarboxamide)-imidazole (R04591, EC 6.3.2.6). Catalysed by phosphoribosylaminoimidazole-succinocarboxamide synthase: ABA45_10805.
(9) 1-(5'-Phosphoribosyl)-5-amino-4-(N-succinocarboxamide)-imidazole <=> 1-(5'-Phosphoribosyl)-5-amino-4-imidazolecarboxamide. 1-(5'-Phosphoribosyl)-5-amino-4-(N-succinocarboxamide)-imidazole <=> Fumarate + 1-(5'-Phosphoribosyl)-5-amino-4-imidazolecarboxamide (R04559, EC 4.3.2.2). Catalysed by adenylosuccinate lyase: ABA45_11175.
(10) 1-(5'-Phosphoribosyl)-5-amino-4-imidazolecarboxamide <=> 1-(5'-Phosphoribosyl)-5-formamido-4-imidazolecarboxamide. 10-Formyltetrahydrofolate + 1-(5'-Phosphoribosyl)-5-amino-4-imidazolecarboxamide <=> Tetrahydrofolate + 1-(5'-Phosphoribosyl)-5-formamido-4-imidazolecarboxamide (R04560, EC 2.1.2.3). Catalysed by phosphoribosylaminoimidazolecarboxamide formyltransferase / IMP cyclohydrolase: purH (ABA45_16415).
(11) 1-(5'-Phosphoribosyl)-5-formamido-4-imidazolecarboxamide <=> IMP. IMP + H2O <=> 1-(5'-Phosphoribosyl)-5-formamido-4-imidazolecarboxamide (R01127, EC 3.5.4.10). Catalysed by phosphoribosylaminoimidazolecarboxamide formyltransferase / IMP cyclohydrolase: purH.

## Reaction sequence 4
(1) Pyruvate <=> (S)-2-Acetolactate. (S)-2-Acetolactate + CO2 <=> 2 Pyruvate (R00226, EC 2.2.1.6). Catalysed by acetolactate synthase I/II/III large subunit: ABA45_00605, ABA45_01745, ABA45_03885, ABA45_12075, ABA45_16105; acetolactate synthase I/III small subunit: ilvH (ABA45_03890); acetolactate synthase II small subunit: ABA45_12080.
(2) (S)-2-Acetolactate <=> 3-Hydroxy-3-methyl-2-oxobutanoic acid (R05071, EC 1.1.1.86). Catalysed by ketol-acid reductoisomerase: ABA45_03895.
(3) 3-Hydroxy-3-methyl-2-oxobutanoic acid => (R)-2,3-Dihydroxy-3-methylbutanoate. (R)-2,3-Dihydroxy-3-methylbutanoate + NADP+ <=> 3-Hydroxy-3-methyl-2-oxobutanoic acid + NADPH + H+ (R04440, EC 1.1.1.86). Catalysed by ketol-acid reductoisomerase: ABA45_03895.
Alternative to steps 2-3: (S)-2-Acetolactate => (R)-2,3-Dihydroxy-3-methylbutanoate. (R)-2,3-Dihydroxy-3-methylbutanoate + NADP+ <=> (S)-2-Acetolactate + NADPH + H+ (R04439, EC 1.1.1.86). Catalysed by ketol-acid reductoisomerase: ABA45_03895.
(4) (R)-2,3-Dihydroxy-3-methylbutanoate <=> 3-Methyl-2-oxobutanoic acid. (R)-2,3-Dihydroxy-3-methylbutanoate <=> 3-Methyl-2-oxobutanoic acid + H2O (R04441, EC 4.2.1.9). Catalysed by dihydroxy-acid dehydratase: ABA45_18145.
(5) 3-Methyl-2-oxobutanoic acid <=> L-Valine. L-Valine + 2-Oxoglutarate <=> 3-Methyl-2-oxobutanoic acid + L-Glutamate (R01214, EC 2.6.1.42). Catalysed by branched-chain amino acid aminotransferase: ABA45_03420.
(6) New starting compound: 2-Oxobutanoate <=> (S)-2-Aceto-2-hydroxybutanoate. Pyruvate + 2-Oxobutanoate <=> (S)-2-Aceto-2-hydroxybutanoate + CO2 (R08648, EC 2.2.1.6). Catalysed by acetolactate synthase I/II/III large subunit: ABA45_00605, ABA45_01745, ABA45_03885, ABA45_12075, ABA45_16105; acetolactate synthase I/III small subunit: ilvH; acetolactate synthase II small subunit: ABA45_12080.
(7) (S)-2-Aceto-2-hydroxybutanoate <=> (R)-3-Hydroxy-3-methyl-2-oxopentanoate (R05069, EC 1.1.1.86). Catalysed by ketol-acid reductoisomerase: ABA45_03895.
(8) (R)-3-Hydroxy-3-methyl-2-oxopentanoate => (R)-2,3-Dihydroxy-3-methylpentanoate. (R)-2,3-Dihydroxy-3-methylpentanoate + NADP+ <=> (R)-3-Hydroxy-3-methyl-2-oxopentanoate + NADPH + H+ (R05068, EC 1.1.1.86). Catalysed by ketol-acid reductoisomerase: ABA45_03895.
(9) (R)-2,3-Dihydroxy-3-methylpentanoate <=> (S)-3-Methyl-2-oxopentanoic acid. (R)-2,3-Dihydroxy-3-methylpentanoate <=> (S)-3-Methyl-2-oxopentanoic acid + H2O (R05070, EC 4.2.1.9). Catalysed by dihydroxy-acid dehydratase: ABA45_18145.
(10) (S)-3-Methyl-2-oxopentanoic acid <=> L-Isoleucine. L-Isoleucine + 2-Oxoglutarate <=> (S)-3-Methyl-2-oxopentanoic acid + L-Glutamate (R02199, EC 2.6.1.42). Catalysed by branched-chain amino acid aminotransferase: ABA45_03420.

## Reaction sequence 5
(1) L-Glutamate <=> L-Glutamyl-tRNA(Glu). tRNA(Glu) + L-Glutamate + ATP <=> L-Glutamyl-tRNA(Glu) + Diphosphate + AMP (R05578, EC 6.1.1.17). Catalysed by glutamyl-tRNA synthetase: ABA45_11695.
(2) L-Glutamyl-tRNA(Glu) <=> (S)-4-Amino-5-oxopentanoate. L-Glutamyl-tRNA(Glu) + NADPH + H+ <=> (S)-4-Amino-5-oxopentanoate + tRNA(Glu) + NADP+ (R04109, EC 1.2.1.70). Catalysed by glutamyl-tRNA reductase: ABA45_04490.
(3) (S)-4-Amino-5-oxopentanoate <=> 5-Aminolevulinate. 5-Aminolevulinate <=> (S)-4-Amino-5-oxopentanoate (R02272, EC 5.4.3.8). Catalysed by glutamate-1-semialdehyde 2,1-aminomutase: ABA45_03020, ABA45_07650.
(4) 5-Aminolevulinate <=> Porphobilinogen. 2 5-Aminolevulinate <=> Porphobilinogen + 2 H2O (R00036, EC 4.2.1.24). Catalysed by porphobilinogen synthase: ABA45_16790.
(5) Porphobilinogen <=> Hydroxymethylbilane. 4 Porphobilinogen + H2O <=> Hydroxymethylbilane + 4 Ammonia (R00084, EC 2.5.1.61). Catalysed by hydroxymethylbilane synthase: ABA45_02610.
(6) Hydroxymethylbilane <=> Uroporphyrinogen III. Hydroxymethylbilane <=> Uroporphyrinogen III + H2O (R03165, EC 4.2.1.75). Catalysed by uroporphyrinogen-III synthase: ABA45_02605.
(7) Uroporphyrinogen III <=> Coproporphyrinogen III. Uroporphyrinogen III <=> Coproporphyrinogen III + 4 CO2 (R03197, EC 4.1.1.37). Catalysed by uroporphyrinogen decarboxylase: hemE (ABA45_03680).
(8) Coproporphyrinogen III <=> Protoporphyrinogen IX. Coproporphyrinogen III + Oxygen <=> Protoporphyrinogen IX + 2 CO2 + 2 H2O (R03220, EC 1.3.3.3). Catalysed by coproporphyrinogen III oxidase: ABA45_00215. Alternatively: Coproporphyrinogen III + 2 S-Adenosyl-L-methionine <=> Protoporphyrinogen IX + 2 CO2 + 2 L-Methionine + 2 5'-Deoxyadenosine (R06895, EC 1.3.98.3). Catalysed by oxygen-independent coproporphyrinogen III oxidase: ABA45_14915.
(9) Protoporphyrinogen IX <=> Protoporphyrin. Protoporphyrinogen IX + 3 Acceptor <=> Protoporphyrin + 3 Reduced acceptor (R12605, EC 1.3.99.-). Catalysed by protoporphyrinogen IX oxidase: ABA45_03035.
(10) Protoporphyrin <=> Heme. Protoporphyrin + Fe2+ <=> Heme + 2 H+ (R00310, EC 4.98.1.1). Catalysed by protoporphyrin/coproporphyrin ferrochelatase: hemH (ABA45_09840).

## Reaction sequence 6
(1) 5-Phospho-alpha-D-ribose 1-diphosphate <=> 1-(5-Phospho-D-ribosyl)-ATP. 1-(5-Phospho-D-ribosyl)-ATP + Diphosphate <=> ATP + 5-Phospho-alpha-D-ribose 1-diphosphate (R01071, EC 2.4.2.17). Catalysed by ATP phosphoribosyltransferase: hisG (ABA45_12670); ATP phosphoribosyltransferase regulatory subunit: hisZ (ABA45_12995).
(2) 1-(5-Phospho-D-ribosyl)-ATP <=> Phosphoribosyl-AMP. 1-(5-Phospho-D-ribosyl)-ATP + H2O <=> Phosphoribosyl-AMP + Diphosphate (R04035, EC 3.6.1.31). Catalysed by phosphoribosyl-ATP pyrophosphohydrolase: ABA45_16270.
(3) Phosphoribosyl-AMP <=> 5-(5-Phospho-D-ribosylaminoformimino)-1-(5-phosphoribosyl)-imidazole-4-carboxamide. Phosphoribosyl-AMP + H2O <=> 5-(5-Phospho-D-ribosylaminoformimino)-1-(5-phosphoribosyl)-imidazole-4-carboxamide (R04037, EC 3.5.4.19). Catalysed by phosphoribosyl-AMP cyclohydrolase: hisI (ABA45_16265).
(4) 5-(5-Phospho-D-ribosylaminoformimino)-1-(5-phosphoribosyl)-imidazole-4-carboxamide <=> N-(5'-Phospho-D-1'-ribulosylformimino)-5-amino-1-(5''-phospho-D-ribosyl)-4-imidazolecarboxamide (R04640, EC 5.3.1.16). Catalysed by phosphoribosylformimino-5-aminoimidazole carboxamide ribotide isomerase: ABA45_15310.
(5) N-(5'-Phospho-D-1'-ribulosylformimino)-5-amino-1-(5''-phospho-D-ribosyl)-4-imidazolecarboxamide <=> D-erythro-1-(Imidazol-4-yl)glycerol 3-phosphate. N-(5'-Phospho-D-1'-ribulosylformimino)-5-amino-1-(5''-phospho-D-ribosyl)-4-imidazolecarboxamide + L-Glutamine <=> D-erythro-1-(Imidazol-4-yl)glycerol 3-phosphate + 1-(5'-Phosphoribosyl)-5-amino-4-imidazolecarboxamide + L-Glutamate (R04558, EC 4.3.2.10). Catalysed by imidazole glycerol-phosphate synthase subunit HisF: ABA45_15305; imidazole glycerol-phosphate synthase subunit HisH: hisH (ABA45_15315).
(6) D-erythro-1-(Imidazol-4-yl)glycerol 3-phosphate <=> 3-(Imidazol-4-yl)-2-oxopropyl phosphate. D-erythro-1-(Imidazol-4-yl)glycerol 3-phosphate <=> 3-(Imidazol-4-yl)-2-oxopropyl phosphate + H2O (R03457, EC 4.2.1.19). Catalysed by imidazoleglycerol-phosphate dehydratase: ABA45_15320.
(7) 3-(Imidazol-4-yl)-2-oxopropyl phosphate <=> L-Histidinol phosphate. L-Histidinol phosphate + 2-Oxoglutarate <=> 3-(Imidazol-4-yl)-2-oxopropyl phosphate + L-Glutamate (R03243, EC 2.6.1.9). Catalysed by histidinol-phosphate aminotransferase: ABA45_07175, ABA45_12660.
(8) L-Histidinol phosphate <=> L-Histidinol. L-Histidinol phosphate + H2O <=> L-Histidinol + Orthophosphate (R03013, EC 3.1.3.15). Catalysed by histidinol-phosphatase: ABA45_16125.
(9) L-Histidinol <=> L-Histidinal. L-Histidinol + NAD+ <=> L-Histidinal + NADH + H+ (R03012, EC 1.1.1.23). Catalysed by histidinol dehydrogenase: ABA45_12665.
(10) L-Histidinal <=> L-Histidine. L-Histidinal + H2O + NAD+ <=> L-Histidine + NADH + H+ (R01163, EC 1.1.1.23). Catalysed by histidinol dehydrogenase: ABA45_12665.

## Reaction sequence 7
(1) L-Aspartate <=> 4-Phospho-L-aspartate. ATP + L-Aspartate <=> ADP + 4-Phospho-L-aspartate (R00480, EC 2.7.2.4). Catalysed by aspartate kinase: ABA45_00660, ABA45_06935.
(2) 4-Phospho-L-aspartate <=> L-Aspartate 4-semialdehyde. L-Aspartate 4-semialdehyde + Orthophosphate + NADP+ <=> 4-Phospho-L-aspartate + NADPH + H+ (R02291, EC 1.2.1.11). Catalysed by aspartate-semialdehyde dehydrogenase: ABA45_10080.
(3) L-Aspartate 4-semialdehyde <=> (2S,4S)-4-Hydroxy-2,3,4,5-tetrahydrodipicolinate. L-Aspartate 4-semialdehyde + Pyruvate <=> (2S,4S)-4-Hydroxy-2,3,4,5-tetrahydrodipicolinate + H2O (R10147, EC 4.3.3.7). Catalysed by 4-hydroxy-tetrahydrodipicolinate synthase: ABA45_10815, ABA45_17650.
(4) (2S,4S)-4-Hydroxy-2,3,4,5-tetrahydrodipicolinate <=> 2,3,4,5-Tetrahydrodipicolinate. 2,3,4,5-Tetrahydrodipicolinate + NAD+ + H2O <=> (2S,4S)-4-Hydroxy-2,3,4,5-tetrahydrodipicolinate + NADH + H+ (R04198, EC 1.17.1.8). Catalysed by 4-hydroxy-tetrahydrodipicolinate reductase: ABA45_15860. Alternatively: 2,3,4,5-Tetrahydrodipicolinate + NADP+ + H2O <=> (2S,4S)-4-Hydroxy-2,3,4,5-tetrahydrodipicolinate + NADPH + H+ (R04199, EC 1.17.1.8). Catalysed by 4-hydroxy-tetrahydrodipicolinate reductase: ABA45_15860.

Name of this pathway: Metabolic pathways - Marinobacter psychrophilus
KEGG pathway mpq01100
Class: Pathway map
